Path2Models BMID000000140343: Pentose phosphate pathway
Organism: Haemophilus influenzae (strain PittGG)
21 reactions and 33 genes.
The model assigns no subsystems; reactions are grouped by the KEGG pathway of their KEGG reaction, so a group may be only a fragment of its pathway. Arrows are two-way because the pipeline did not curate directions.

1. D-fructose-1,6-bisphosphate D-glyceraldehyde-3-phosphate-lyase (glycerone-phosphate-forming) (MNXR2184_i), EC 4.1.2.13
   D-fructofuranose 1,6-bisphosphate(4-) <-> D-glyceraldehyde 3-phosphate + glycerone phosphate  (intracellular)
   Genes: CGSHiGG_05870 or MetaCyc_GJA4_1516_MONOMER or MetaCyc_GJA4_1523_MONOMER or MetaCyc_GJA4_1012_MONOMER

2. Sedoheptulose-7-phosphate:D-glyceraldehyde-3-phosphate glycolaldehyde transferase (MNXR56324_i), EC 2.2.1.1
   sedoheptulose 7-phosphate(2-) + D-glyceraldehyde 3-phosphate <-> D-xylulose 5-phosphate(2-) + D-ribose 5-phosphate  (intracellular)
   Genes: CGSHiGG_08730 or MetaCyc_GJA4_1526_MONOMER

3. ATP:D-ribose-5-phosphate diphosphotransferase (MNXR55861_i), EC 2.7.6.1
   H(+) + AMP + 5-phosphoribosyl diphosphate <-> ATP + D-ribose 5-phosphate  (intracellular)
   Genes: CGSHiGG_10075 or MetaCyc_GJA4_1744_MONOMER

4. ATP:D-ribose 5-phosphotransferase (MNXR57089_i), EC 2.7.1.15
   H(+) + ADP + D-ribose 5-phosphate <-> ATP + beta-D-ribose  (intracellular)
   Genes: CGSHiGG_05785

5. D-ribose-5-phosphate aldose-ketose-isomerase (MNXR55894_i), EC 5.3.1.20, 5.3.1.6
   D-ribulose 5-phosphate(2-) <-> D-ribose 5-phosphate  (intracellular)
   Genes: CGSHiGG_05560 or MetaCyc_GJA4_958_MONOMER

6. D-Ribulose-5-phosphate 3-epimerase (MNXR4653_i), EC 5.1.3.1
   D-xylulose 5-phosphate(2-) <-> D-ribulose 5-phosphate(2-)  (intracellular)
   Genes: CGSHiGG_06105 or MetaCyc_GJA4_1055_MONOMER

7. 6-phospho-D-gluconate:NADP+ 2-oxidoreductase (decarboxylating) (MNXR2793_i), EC 1.1.1.-, 1.1.1.44
   CO(2) + D-ribulose 5-phosphate(2-) + NADPH <-> 6-phosphonatooxy-D-gluconate + NADP(+)  (intracellular)
   Genes: CGSHiGG_06045 or MetaCyc_GJA4_1043_MONOMER or MetaCyc_GJA4_1046_MONOMER

8. 6-Phospho-D-glucono-1,5-lactone lactonohydrolase (MNXR4190_i), EC 3.1.1.31
   H2O + 6-O-phosphono-D-glucono-1,5-lactone <-> H(+) + 6-phosphonatooxy-D-gluconate  (intracellular)
   Genes: CGSHiGG_06060 or MetaCyc_GJA4_1046_MONOMER

9. D-glucose-6-phosphate:NADP+ 1-oxidoreductase (MNXR2456_i), EC 1.1.1.49
   H(+) + 6-O-phosphono-D-glucono-1,5-lactone + NADPH <-> NADP(+) + beta-D-glucose 6-phosphate(2-)  (intracellular)
   Genes: CGSHiGG_06065 or MetaCyc_GJA4_1047_MONOMER or MetaCyc_GJA4_1051_MONOMER

10. alpha-D-Glucose 6-phosphate ketol-isomerase (MNXR6501_i), EC 5.1.3.15, 5.3.1.9
   alpha-D-glucose 6-phosphate(2-) <-> beta-D-glucose 6-phosphate(2-)  (intracellular)
   Genes: CGSHiGG_00035 or CGSHiGG_01310

11. D-glyceraldehyde 3-phosphate:NADP+ oxidoreductase (MNXR6972_i), EC 1.2.1.9
   H2O + NADP(+) + D-glyceraldehyde 3-phosphate <-> 2 H(+) + 3-phospho-D-glycerate + NADPH  (intracellular)
   Genes: MetaCyc_GJA4_417_MONOMER

12. D-Fructose 6-phosphate:D-glyceraldehyde-3-phosphate glycolaldehyde transferase (MNXR35646_i), EC 2.2.1.1
   D-xylulose 5-phosphate(2-) + D-erythrose 4-phosphate(2-) <-> D-glyceraldehyde 3-phosphate + beta-D-fructofuranose 6-phosphate(2-)  (intracellular)
   Genes: CGSHiGG_08730 or MetaCyc_GJA4_1526_MONOMER

13. sedoheptulose-7-phosphate:D-glyceraldehyde-3-phosphate glyceronetransferase (MNXR35645_i), EC 2.2.1.2
   D-erythrose 4-phosphate(2-) + beta-D-fructofuranose 6-phosphate(2-) <-> sedoheptulose 7-phosphate(2-) + D-glyceraldehyde 3-phosphate  (intracellular)
   Genes: CGSHiGG_09285 or MetaCyc_GJA4_1621_MONOMER or MetaCyc_GJA4_1623_MONOMER

14. 2-deoxy-D-ribose-5-phosphate acetaldehyde-lyase (D-glyceraldehyde-3-phosphate-forming) (MNXR1794_i), EC 4.1.2.4
   D-glyceraldehyde 3-phosphate + acetaldehyde <-> 2-deoxy-D-ribofuranose 5-phosphate(2-)  (intracellular)
   Genes: MetaCyc_GJA4_1613_MONOMER

15. R02750 (MNXR34453_i), EC 2.7.1.15
   H(+) + 2-deoxy-D-ribofuranose 5-phosphate(2-) + ADP <-> ATP + Deoxyribose  (intracellular)
   Genes: CGSHiGG_05785

16. 2-deoxy-D-ribose 1-phosphate 1,5-phosphomutase (MNXR4396_i), EC 5.4.2.7
   2-deoxy-alpha-D-ribose 1-phosphate(2-) <-> 2-deoxy-D-ribofuranose 5-phosphate(2-)  (intracellular)
   Genes: MetaCyc_GJA4_1267_MONOMER

17. ATP:D-fructose-6-phosphate 1-phosphotransferase (MNXR39694_i), EC 2.7.1.11
   H(+) + D-fructofuranose 1,6-bisphosphate(4-) + ADP <-> ATP + beta-D-fructofuranose 6-phosphate(2-)  (intracellular)
   Genes: CGSHiGG_08485 or MetaCyc_GJA4_1493_MONOMER

18. alpha-D-Glucose 6-phosphate ketol-isomerase (MNXR35757_i), EC 5.3.1.9
   beta-D-fructofuranose 6-phosphate(2-) <-> alpha-D-glucose 6-phosphate(2-)  (intracellular)
   Genes: CGSHiGG_00035 or MetaCyc_GJA4_6_MONOMER

19. D-Fructose-1,6-bisphosphate 1-phosphohydrolase (MNXR39683_i), EC 3.1.3.11
   H2O + D-fructofuranose 1,6-bisphosphate(4-) <-> beta-D-fructofuranose 6-phosphate(2-) + phosphate  (intracellular)
   Genes: CGSHiGG_08485 or MetaCyc_GJA4_1155_MONOMER

20. ADP:D-fructose-6-phosphate 1-phosphotransferase (MNXR39702_i), EC 2.7.1.146
   H(+) + AMP + D-fructofuranose 1,6-bisphosphate(4-) <-> ADP + beta-D-fructofuranose 6-phosphate(2-)  (intracellular)
   Genes: CGSHiGG_08485

21. ATP:2-dehydro-3-deoxy-D-gluconate 6-phosphotransferase (MNXR1485_i), EC 2.7.1.45
   H(+) + 2-dehydro-3-deoxy-6-phosphonato-D-gluconate(3-) + ADP <-> ATP + 2-dehydro-3-deoxy-D-gluconate  (intracellular)
   Genes: MetaCyc_GJA4_995_MONOMER

Genes: CGSHiGG_05870, MetaCyc_GJA4_1516_MONOMER, MetaCyc_GJA4_1523_MONOMER, MetaCyc_GJA4_1012_MONOMER, CGSHiGG_08485, MetaCyc_GJA4_1493_MONOMER, CGSHiGG_00035, MetaCyc_GJA4_6_MONOMER, CGSHiGG_01310, CGSHiGG_05785, CGSHiGG_10075, MetaCyc_GJA4_1744_MONOMER, CGSHiGG_08730, MetaCyc_GJA4_1526_MONOMER, CGSHiGG_05560, MetaCyc_GJA4_958_MONOMER, CGSHiGG_06105, MetaCyc_GJA4_1055_MONOMER, CGSHiGG_06045, MetaCyc_GJA4_1043_MONOMER, MetaCyc_GJA4_1046_MONOMER, CGSHiGG_06060, CGSHiGG_06065, MetaCyc_GJA4_1047_MONOMER, MetaCyc_GJA4_1051_MONOMER, CGSHiGG_09285, MetaCyc_GJA4_1621_MONOMER, MetaCyc_GJA4_1623_MONOMER, MetaCyc_GJA4_1155_MONOMER, MetaCyc_GJA4_417_MONOMER, MetaCyc_GJA4_1613_MONOMER, MetaCyc_GJA4_995_MONOMER, MetaCyc_GJA4_1267_MONOMER